Tyrosine metabolism in Ruminococcus lactaris ATCC 29176
Subsystem of AGORA 1.03 Ruminococcus lactaris ATCC 29176, a genome-scale metabolic model of Ruminococcus lactaris ATCC 29176. It holds 3 reactions and 3 genes.

1. prephenate dehydrogenase (PPND), EC 1.3.1.12
   Nicotinamide adenine dinucleotide + Prephenate → 3-(4-hydroxyphenyl)pyruvate + carbon dioxide + Nicotinamide adenine dinucleotide - reduced  (cytosol)
   Genes: 471875.6.peg.1253

2. Tyrosine Transaminase (TYRTA), EC 2.6.1.1, 2.6.1.5, 2.6.1.57
   2-Oxoglutarate + L-tyrosine ⇌ 3-(4-hydroxyphenyl)pyruvate + L-glutamate(1-)  (cytosol)
   Genes: 471875.6.peg.639 or 471875.6.peg.1234

3. PrephenateNADP+ oxidoreductase(decarboxylating) (PPND2), EC 1.3.1.13
   Nicotinamide adenine dinucleotide phosphate + Prephenate → 3-(4-hydroxyphenyl)pyruvate + carbon dioxide + Nicotinamide adenine dinucleotide phosphate - reduced  (cytosol)
   Genes: 471875.6.peg.1253